Lactobacillus casei 32G (Tjmoutinho/Lactobacillus): Starch and sucrose metabolism
Organism: Lacticaseibacillus casei 32G
12 reactions and 25 genes.
The model file names no subsystems; reactions are grouped by the subsystem or pathway that their identifiers have in BiGG, VMH, KEGG or MetaCyc, so a group may be only a fragment of its pathway.

reaction | equation | compartment | EC | gene rule | PMID
ATP:alpha-D-glucose-1-phosphate adenylyltransferase | ATP + Glucose-1-phosphate <-> PPi + ADPglucose | cytosol | 2.7.7.27 | (1051652_._3_._peg_._2165 or 1051652_._3_._peg_._2166) and 1051652_._3_._peg_._2167 | -
alpha,alpha-Trehalose:orthophosphate beta-D-glucosyltransferase | Phosphate + TRHL <-> D-Glucose + beta-D-Glucose 1-phosphate | cytosol | 2.4.1.64 | 1051652_._3_._peg_._1069 or 1051652_._3_._peg_._3062 | -
Maltose:phosphate 1-beta-D-glucosyltransferase | Phosphate + Maltose <-> D-Glucose + beta-D-Glucose 1-phosphate | cytosol | 2.4.1.8 | 1051652_._3_._peg_._1069 or 1051652_._3_._peg_._3062 | -
alpha,alpha-Trehalose-6-phosphate phosphoglucohydrolase | H2O + Trehalose 6-phosphate <-> D-Glucose + D-glucose-6-phosphate | cytosol | 3.2.1.122, 3.2.1.93 | 1051652_._3_._peg_._548 or 1051652_._3_._peg_._681 | -
Maltodextrin glucosidase (maltotriose) | H2O + Amylotriose <-> D-Glucose + Maltose | cytosol | 2.4.1.8, 3.2.1.20 | 1051652_._3_._peg_._1065 or 1051652_._3_._peg_._1066 or 1051652_._3_._peg_._1067 or 1051652_._3_._peg_._2871 or 1051652_._3_._peg_._3060 | -
alpha,alpha-Trehalose glucohydrolase | H2O + TRHL <-> 2 D-Glucose | cytosol | 3.2.1.28 | 1051652_._3_._peg_._74 or 1051652_._3_._peg_._75 | -
maltose glucohydrolase | H2O + Maltose -> 2 D-Glucose | cytosol | 3.2.1.20 | (1051652_._3_._peg_._1065 or 1051652_._3_._peg_._1066 or 1051652_._3_._peg_._1067 or 1051652_._3_._peg_._2871 or 1051652_._3_._peg_._3060) or 1051652_._3_._peg_._546 or 1051652_._3_._peg_._2858 | -
beta-D-Glucose 1-phosphate 1,6-phosphomutase | beta-D-Glucose 1-phosphate <-> beta-D-Glucose 6-phosphate | cytosol | 5.4.2.6 | (1051652_._3_._peg_._1070 or 1051652_._3_._peg_._3063 or 1051652_._3_._peg_._488) or (1051652_._3_._peg_._1070 or 1051652_._3_._peg_._3063 or 1051652_._3_._peg_._488) | -
cellobiose glucohydrolase | H2O + CELB -> 2 beta-D-Glucose | cytosol | 3.2.1.21 | 1051652_._3_._peg_._2855 or 1051652_._3_._peg_._586 or 1051652_._3_._peg_._768 | -
3-phospho-D-glyceroyl-phosphate:alpha-D-glucose-1-phosphate 6-phosphotransferase | H+ + Glucose-1-phosphate + 1,3-Bisphospho-D-glycerate <-> 3-Phosphoglycerate + alpha-D-glucose-1,6-biphosphate | cytosol | 2.7.1.106 | 1051652_._3_._peg_._1568 | -
Maltose-6'-phosphate 6-phosphoglucohydrolase | H2O + maltose-6-phosphate -> D-Glucose + D-glucose-6-phosphate | cytosol | 3.2.1.122 | 1051652_._3_._peg_._2885 or 1051652_._3_._peg_._481 | -
cellobiose glucohydrolase | H2O + CELB -> 2 D-Glucose | cytosol | 3.2.1.21, 3.2.1.74 | 1051652_._3_._peg_._2855 or 1051652_._3_._peg_._586 or 1051652_._3_._peg_._768 | -

Genes: 1051652_._3_._peg_._1065, 1051652_._3_._peg_._1066, 1051652_._3_._peg_._1067, 1051652_._3_._peg_._2871, 1051652_._3_._peg_._3060, 1051652_._3_._peg_._546, 1051652_._3_._peg_._2858, 1051652_._3_._peg_._2165, 1051652_._3_._peg_._2166, 1051652_._3_._peg_._2167, 1051652_._3_._peg_._1069, 1051652_._3_._peg_._3062, 1051652_._3_._peg_._2855, 1051652_._3_._peg_._586, 1051652_._3_._peg_._768, 1051652_._3_._peg_._1568, 1051652_._3_._peg_._1070, 1051652_._3_._peg_._3063, 1051652_._3_._peg_._488, 1051652_._3_._peg_._548, 1051652_._3_._peg_._681, 1051652_._3_._peg_._2885, 1051652_._3_._peg_._481, 1051652_._3_._peg_._74, 1051652_._3_._peg_._75